AGORA2 Streptococcus pneumoniae 2081074: Purine catabolism
Organism: Streptococcus pneumoniae 2081074
7 reactions and 6 genes.

1. 5aizc decarboxylase, EC 4.1.1.21
   5-amino-1-(5-phospho-D-ribosyl)imidazole-4-carboxylate + H+ -> 5-amino-1-(5-phospho-D-ribosyl)imidazole + CO2  (cytosol)
   Genes: (AMCSP09_RS03935 and AMCSP09_RS03940) or AMCSP09_RS03940 or AMCSP09_RS03935

2. Purine-Nucleoside Phosphorylase (Deoxyadenosine), EC 2.4.2.1
   2-deoxyadenosine + phosphate <-> 2-Deoxy-D-ribose 1-phosphate + Adenine  (cytosol)
   Genes: AMCSP09_RS05845 or AMCSP09_RS05855

3. Purine-Nucleoside Phosphorylase (Deoxyguanosine), EC 2.4.2.1, 2.4.2.4
   Deoxyguanosine + phosphate <-> 2-Deoxy-D-ribose 1-phosphate + Guanine  (cytosol)
   Genes: AMCSP09_RS05855 or AMCSP09_RS05845

4. Purine-Nucleoside Phosphorylase (Deoxyinosine), EC 2.4.2.1, 2.4.2.4
   Deoxyinosine + phosphate <-> 2-Deoxy-D-ribose 1-phosphate + Hypoxanthine  (cytosol)
   Genes: AMCSP09_RS05845 or AMCSP09_RS05855

5. Purine-Nucleoside Phosphorylase (Inosine), EC 2.4.2.1, 2.4.2.15
   Inosine + phosphate <-> Hypoxanthine + alpha-D-Ribose 1-phosphate  (cytosol)
   Genes: AMCSP09_RS05845 or AMCSP09_RS05855

6. Purine-Nucleoside Phosphorylase (Guanosine), EC 2.4.2.1, 2.4.2.15
   Guanosine + phosphate <-> Guanine + alpha-D-Ribose 1-phosphate  (cytosol)
   Genes: AMCSP09_RS05855 or AMCSP09_RS05845

7. xanthine phosphoribosyltransferase, EC 2.4.2.22, 2.4.2.8
   5-Phospho-alpha-D-ribose 1-diphosphate + Xanthine -> Diphosphate + Xanthosine 5-phosphate  (cytosol)
   Genes: AMCSP09_RS14075 or AMCSP09_RS12825